Ubiquinone and other terpenoid-quinone biosynthesis in Arcobacter butzleri (strain RM4018)
Subsystem of Path2Models BMID000000140660, a genome-scale metabolic model of Arcobacter butzleri (strain RM4018). It holds 10 reactions and 7 genes.
The model assigns no subsystems; reactions are grouped by the KEGG pathway of their KEGG reaction, so a group may be only a fragment of its pathway. Arrows are two-way because the pipeline did not curate directions.

1. 4-hydroxy-3-polyprenylbenzoate carboxy-lyase (MNXR59754_i), EC 4.1.1.-
   H(+) + 4-Hydroxy-3-polyprenylbenzoate <-> CO(2) + 2-Polyprenylphenol  (intracellular)
   Genes: ABU_RS01585 or ABU_RS04850
   KEGG R04985

2. 3-octaprenyl-4-hydroxybenzoate carboxy-lyase (MNXR3978_i), EC 4.1.1.-
   H(+) + 4-hydroxy-3-octaprenylbenzoate <-> CO(2) + 2-octaprenylphenol  (intracellular)
   Genes: ABU_RS01585 or ABU_RS04850
   KEGG R04986

3. 4-Hydroxyphenylpyruvate:oxygen oxidoreductase (hydroxylating,decarboxylating) (MNXR120_i), EC 1.13.11.27
   CO(2) + homogentisate <-> 3-(4-hydroxyphenyl)pyruvate + dioxygen  (intracellular)
   KEGG R02521

4. L-tyrosine:2-oxoglutarate aminotransferase (MNXR32524_i), EC 2.6.1.1, 2.6.1.5, 2.6.1.57, 2.6.1.9
   2-oxoglutarate + L-tyrosine zwitterion <-> 3-(4-hydroxyphenyl)pyruvate + L-glutamate  (intracellular)
   Genes: ABU_RS04635 or hisC or MetaCyc_GHWO_2020_MONOMER
   KEGG R00734

5. R06859 (MNXR60302_i), EC 2.1.1.163
   H(+) + Phylloquinone + S-adenosyl-L-homocysteine <-> S-adenosyl-L-methionine + demethylphylloquinone  (intracellular)
   Genes: ubiE
   KEGG R06859

6. S-adenosyl-L-methione:demethylmenaquinone methyltransferase (MNXR59755_i), EC 2.1.1.163
   H(+) + S-adenosyl-L-homocysteine + Menaquinone <-> S-adenosyl-L-methionine + 2-Demethylmenaquinone  (intracellular)
   Genes: ubiE
   KEGG R04993

7. R08774 (MNXR60917_i), EC 2.1.1.201
   S-adenosyl-L-homocysteine + 2-Polyprenyl-3-methyl-6-methoxy-1,4-benzoquinone <-> S-adenosyl-L-methionine + 2-Polyprenyl-6-methoxy-1,4-benzoquinone  (intracellular)
   Genes: ubiE
   KEGG R08774

8. methyltransferase (MNXR56039_i), EC 2.1.1.163, 2.1.1.201
   H(+) + S-adenosyl-L-homocysteine + 2-Octaprenyl-3-methyl-6-methoxy-1,4-benzoquinone <-> S-adenosyl-L-methionine + 6-methoxy-2-octaprenyl-1,4-benzoquinone  (intracellular)
   Genes: ubiE
   KEGG R04990

9. Polyisopentenylpyrolinate:4-hydroxybenzoate nonaprenyltransferase (MNXR59756_i), EC 2.5.1.-, 2.5.1.39
   H(+) + diphosphate(3-) + 4-Hydroxy-3-polyprenylbenzoate <-> 4-hydroxybenzoate + all-trans-Polyprenyl diphosphate  (intracellular)
   Genes: mqnP
   KEGG R05000

10. all-trans-octaprenyl-diphosphate:4-hydroxybenzoate 3-octaprenyltransferase (MNXR55621_i), EC 2.5.1.-, 2.5.1.39
   4-hydroxybenzoate + all-trans-Octaprenyl diphosphate <-> diphosphate(3-) + 4-hydroxy-3-octaprenylbenzoate  (intracellular)
   Genes: mqnP
   KEGG R05615

Genes: ABU_RS01585, ABU_RS04850, mqnP, ubiE, ABU_RS04635, hisC, MetaCyc_GHWO_2020_MONOMER